One subsystem of Automatically generated model for Zebrafish-Liver-het - Zebrafish-Liver-het (SimonLammmm/ad-pd-retinoid), a genome-scale metabolic model of an organism or community that the file does not name: 57 reactions.
The model file names no subsystems; reactions are grouped by the subsystem or pathway that their identifiers have in BiGG, VMH, KEGG or MetaCyc, so a group may be only a fragment of its pathway.

1. ATP diphosphate-lyase (cyclizing; 3',5'-cyclic-AMP-forming) [plasma membrane], EC 4.6.1.1
   ATP => Diphosphate + CAMP  (cytoplasm)

2. adenosine 3',5'-phosphate 5'-nucleotidohydrolase [cytosol], EC 3.1.4.17
   H2O + CAMP => AMP + H+  (cytoplasm)

3. ATP:AMP phosphotransferase [cytosol], EC 2.7.4.3
   ATP + AMP <=> 2 ADP  (cytoplasm)

4. ATP:UDP phosphotransferase [cytosol], EC 2.7.4.6
   ATP + UDP <=> ADP + UTP  (cytoplasm)

5. Adenosine 5'-monophosphate phosphohydrolase [cytosol], EC 3.1.3.5
   H2O + AMP => Phosphate + Adenosine  (cytoplasm)

6. ATP:adenosine 5'-phosphotransferase [cytosol], EC 2.7.1.20
   ATP + Adenosine => ADP + AMP + H+  (cytoplasm)

7. Adenosine:phosphate alpha-D-ribosyltransferase [cytosol], EC 2.4.2.1
   Phosphate + Adenosine <=> Adenine + Alpha-D-Ribose 1-phosphate  (cytoplasm)

8. Deoxyadenosine:orthophosphate ribosyltransferase [cytosol], EC 2.4.2.1
   Phosphate + Deoxyadenosine <=> Adenine + 2-Deoxy-D-ribose 1-phosphate  (cytoplasm)

9. Deoxyguanosine:orthophosphate ribosyltransferase [cytosol], EC 2.4.2.1
   Phosphate + Deoxyguanosine <=> Guanine + 2-Deoxy-D-ribose 1-phosphate  (cytoplasm)

10. deoxyuridine:orthophosphate 2-deoxy-D-ribosyltransferase; [cytosol], EC 2.4.2.1
   Phosphate + Deoxyuridine <=> Uracil + 2-Deoxy-D-ribose 1-phosphate  (cytoplasm)

11. UMP:diphosphate phospho-alpha-D-ribosyltransferase [cytosol], EC 2.4.2.9
   Diphosphate + UMP <=> Uracil + 5-Phospho-alpha-D-ribose 1-diphosphate  (cytoplasm)

12. Uridine:phosphate alpha-D-ribosyltransferase [cytosol], EC 2.4.2.3
   Phosphate + Uridine <=> Uracil + Alpha-D-Ribose 1-phosphate  (cytoplasm)

13. guanosine:phosphate alpha-D-ribosyltransferase [cytosol], EC 2.4.2.1
   Phosphate + Guanosine <=> Guanine + Alpha-D-Ribose 1-phosphate  (cytoplasm)

14. Guanine aminohydrolase [cytosol], EC 3.5.4.3
   H2O + Guanine => Ammonia + Xanthine  (cytoplasm)

15. Xanthosine:orthophosphate ribosyltransferase [cytosol], EC 2.4.2.1
   Phosphate + Xanthosine <=> Xanthine + Alpha-D-Ribose 1-phosphate  (cytoplasm)

16. AMP:diphosphate phospho-D-ribosyltransferase [cytosol], EC 2.4.2.7, 2.4.2.8
   Diphosphate + AMP => 5-Phospho-alpha-D-ribose 1-diphosphate + Adenine  (cytoplasm)

17. ATP:GDP phosphotransferase [cytosol], EC 2.7.4.6
   ATP + GDP <=> ADP + GTP  (cytoplasm)

18. GTP:pyruvate 2-O-phosphotransferase [cytosol], EC 2.7.1.40
   Pyruvate + GTP + H+ => GDP + Phosphoenolpyruvate  (cytoplasm)

19. GTP diphosphate-lyase (cyclizing; 3',5'-cyclic-GMP-forming) [plasma membrane], EC 4.6.1.2, 4.6.1.1
   GTP => Diphosphate + 3',5'-Cyclic GMP  (cytoplasm)

20. Guanosine 3',5'-cyclic phosphate 5'-nucleotidohydrolase [cytosol], EC 3.1.4.17, 3.1.4.35
   H2O + 3',5'-Cyclic GMP => GMP  (cytoplasm)

21. ATP:GMP phosphotransferase [cytosol], EC 2.7.4.8
   ATP + GMP <=> ADP + GDP  (cytoplasm)

22. Guanosine 5'-monophosphate phosphohydrolase [cytosol], EC 3.1.3.5
   H2O + GMP => Phosphate + Guanosine  (cytoplasm)

23. GMP:diphosphate 5-phospho-alpha-D-ribosyltransferase [cytosol], EC 2.4.2.7, 2.4.2.8
   Diphosphate + GMP => 5-Phospho-alpha-D-ribose 1-diphosphate + Guanine  (cytoplasm)

24. Cytidine-5'-monophosphate phosphohydrolase [cytosol], EC 3.1.3.5
   H2O + CMP => Phosphate + Cytidine  (cytoplasm)

25. ATP:cytidine 5'-phosphotransferase [cytosol], EC 2.7.1.48
   ATP + Cytidine => ADP + CMP  (cytoplasm)

26. Cytidine aminohydrolase [cytosol], EC 3.5.4.5
   H2O + Cytidine => Ammonia + Uridine  (cytoplasm)

27. ATP:uridine 5'-phosphotransferase [cytosol], EC 2.7.1.48
   ATP + Uridine => ADP + UMP  (cytoplasm)

28. ATP:UMP phosphotransferase [cytosol], EC 2.7.4.14
   ATP + UMP <=> ADP + UDP  (cytoplasm)

29. Uridine 5'-monophosphate phosphohydrolase [cytosol], EC 3.1.3.5
   H2O + UMP => Phosphate + Uridine  (cytoplasm)

30. GTP:uridine 5'-phosphotransferase [cytosol], EC 2.7.1.48
   GTP + Uridine => GDP + UMP  (cytoplasm)

31. ATP:CMP phosphotransferase [cytosol], EC 2.7.4.14
   ATP + CMP <=> ADP + CDP  (cytoplasm)

32. ATP:CDP phosphotransferase [cytosol], EC 2.7.4.6
   ATP + CDP <=> ADP + CTP  (cytoplasm)

33. 2'-Deoxycytidine diphosphate:oxidized-thioredoxin 2'-oxidoreductase [cytosol], EC 1.17.4.1
   CDP + Reduced thioredoxin => H2O + Oxidized thioredoxin + DCDP  (cytoplasm)

34. ATP:dCDP phosphotransferase [cytosol], EC 2.7.4.6
   ATP + DCDP <=> ADP + DCTP  (cytoplasm)

35. ADP-ribose ribophosphohydrolase [cytosol], EC 3.6.1.13
   H2O + ADPribose => AMP + Ribose 5-phosphate  (cytoplasm)

36. ATP:dAMP phosphotransferase [cytosol], EC 2.7.4.3
   ATP + DAMP <=> ADP + DADP  (cytoplasm)

37. ATP:dADP phosphotransferase [cytosol], EC 2.7.4.6
   ATP + DADP <=> ADP + DATP  (cytoplasm)

38. 2'-Deoxyguanosine 5'-monophosphate phosphohydrolase [cytosol], EC 3.1.3.5
   H2O + DGMP => Phosphate + Deoxyguanosine  (cytoplasm)

39. 2'-Deoxyadenosine 5'-diphosphate:oxidized-thioredoxin 2'-oxidoreductase [cytosol], EC 1.17.4.1
   ADP + Reduced thioredoxin => H2O + DADP + Oxidized thioredoxin  (cytoplasm)

40. 2'-Deoxyuridine 5'-diphosphate:oxidized-thioredoxin 2'-oxidoreductase [cytosol], EC 1.17.4.1
   UDP + Reduced thioredoxin => H2O + Oxidized thioredoxin + DUDP  (cytoplasm)

41. ATP:dUDP phosphotransferase [cytosol], EC 2.7.4.6
   ATP + DUDP <=> ADP + DUTP  (cytoplasm)

42. dUTP nucleotidohydrolase [cytosol], EC 3.6.1.23, 3.6.1.19
   H2O + DUTP => Diphosphate + DUMP  (cytoplasm)

43. 5,10-Methylenetetrahydrofolate:dUMP C-methyltransferase [cytosol], EC 2.1.1.45
   5,10-Methylenetetrahydrofolate + DUMP => DTMP + 7,8-Dihydrofolate  (cytoplasm)

44. Thymidylate 5'-phosphohydrolase [cytosol], EC 3.1.3.5
   H2O + DTMP => Phosphate + Thymidine  (cytoplasm)

45. ATP:thymidine 5'-phosphotransferase [cytosol], EC 2.7.1.21
   ATP + Thymidine => ADP + DTMP  (cytoplasm)

46. ATP:dTMP phosphotransferase [cytosol], EC 2.7.4.9
   ATP + DTMP => ADP + DTDP  (cytoplasm)

47. ATP:dTDP phosphotransferase [cytosol], EC 2.7.4.6
   ATP + DTDP <=> ADP + DTTP  (cytoplasm)

48. 2'-Deoxyuridine 5'-diphosphate:oxidized-thioredoxin 2'-oxidoreductase [nucleus], EC 1.17.4.1
   UDP + Reduced thioredoxin => H2O + Oxidized thioredoxin + DUDP  (nucleoplasm)

49. 2'-Deoxyguanosine 5'-diphosphate:oxidized-thioredoxin 2'-oxidoreductase [cytosol], EC 1.17.4.1
   GDP + Reduced thioredoxin => H2O + Oxidized thioredoxin + DGDP  (cytoplasm)

50. ATP:dGDP phosphotransferase [cytosol], EC 2.7.4.6
   ATP + DGDP <=> ADP + DGTP  (cytoplasm)

51. ATP:dGMP phosphotransferase [cytosol], EC 2.7.4.8
   ATP + DGMP <=> ADP + DGDP  (cytoplasm)

52. 2'-Deoxyguanosine 5'-diphosphate:oxidized-thioredoxin 2'-oxidoreductase [nucleus], EC 1.17.4.1
   GDP + Reduced thioredoxin => H2O + Oxidized thioredoxin + DGDP  (nucleoplasm)

53. 2'-Deoxycytidine diphosphate:oxidized-thioredoxin 2'-oxidoreductase [nucleus], EC 1.17.4.1
   CDP + Reduced thioredoxin => H2O + Oxidized thioredoxin + DCDP  (nucleoplasm)

54. 2'-Deoxyadenosine 5'-monophosphate phosphohydrolase [cytosol], EC 3.1.3.5
   H2O + DAMP => Phosphate + Deoxyadenosine  (cytoplasm)

55. ATP:deoxyuridine 5'-phosphotransferase [cytosol], EC 2.7.1.21
   ATP + Deoxyuridine => ADP + DUMP  (cytoplasm)

56. Xanthosine 5'-phosphate phosphohydrolase [cytosol], EC 3.1.3.5
   H2O + Xanthosine 5'-phosphate => Phosphate + Xanthosine  (cytoplasm)

57. N-Formyl-L-aspartate amidohydrolase [plasma membrane], EC 2.7.4.10, 2.7.4.4
   AMP + GTP <=> ADP + GDP  (cytoplasm)

Subsystem: Nucleotide Salvage Pathway